detoxification of reactive carbonyls in chloroplasts in Arabidopsis thaliana
Subsystem of ARA (lmarmiesse/TIMViz), a genome-scale metabolic model of Arabidopsis thaliana. It holds 10 reactions and 27 genes.

1. RXN-12292
   H+ + NADPH + (cis)-crotonaldehyde -> butanal + NADP+  (cytosol)
   Genes: AOR [AT1G23740]

2. ALLYL-ALCOHOL-DEHYDROGENASE-RXN, EC 1.1.1.54
   allyl alcohol + NADP+ -> H+ + NADPH + acrolein  (cytosol)
   Genes: AER [AT5G16970] or AT5G37980 or AT3G03080 or AT5G16960 or AT5G37940 or AT1G65560 or AT5G16980 or AT1G26320 or AT5G17000 or AT5G16990 or AT3G59845 or AT5G38000 or GQT-1706 or GQT-1292 or GQT-979 or ChlAKR [AT2G37770]

3. RXN-12281
   H+ + NADPH + acrolein -> NADP+ + propanal  (cytosol)
   Genes: AOR [AT1G23740]

4. RXN-12293
   H+ + NADPH + but-1-en-3-one -> butan-2-one + NADP+  (cytosol)
   Genes: AOR [AT1G23740]

5. RXN-12296
   H+ + NADPH + trans-4-hexen-3-one -> hexan-3-one + NADP+  (cytosol)
   Genes: AOR [AT1G23740]

6. RXN-12295
   H+ + 1-penten-3-one + NADPH -> 1-pentan-3-one + NADP+  (cytosol)
   Genes: AOR [AT1G23740]

7. RXN-12297
   H+ + NADPH + trans-2-pentenal -> trans-2-pentenol + NADP+  (cytosol)
   Genes: ChlAKR [AT2G37770] or SDR1 [AT3G61220] or SDR2 [AT2G24190] or AT3G04000 or AT1G54870 or GQT-1606 or GQT-1607 or GQT-1609 or GQT-3286

8. RXN-12299
   H+ + trans-2-hexenal + NADPH -> trans-2-hexenol + NADP+  (cytosol)
   Genes: ChlAKR [AT2G37770] or SDR1 [AT3G61220] or SDR2 [AT2G24190] or AT3G04000 or AT1G54870 or GQT-1606 or GQT-1607 or GQT-1609 or GQT-3286 or ChlAKR [AT2G37770] or SDR1 [AT3G61220] or SDR2 [AT2G24190] or AT3G04000 or AT1G54870 or GQT-1606 or GQT-1607 or GQT-1609 or GQT-3286

9. RXN-12300
   H+ + NADPH + cis-3-hexenal -> (3Z)-hex-3-en-ol + NADP+  (cytosol)
   Genes: AT3G04000 or AT1G54870

10. RXN0-4281
   H+ + methylglyoxal + NADPH -> acetol + NADP+  (cytosol)
   Genes: GQT-2144 or AT1G54870 or AT3G04000 or SDR2 [AT2G24190] or AKR4C8 [AT2G37760] or ChlAKR [AT2G37770] or GQT-2144 or AT1G54870 or AT3G04000 or SDR2 [AT2G24190] or AKR4C8 [AT2G37760] or ChlAKR [AT2G37770]

Genes: AOR, ChlAKR, SDR1, SDR2, AT3G04000, AT1G54870, GQT-1606, GQT-1607, GQT-1609, GQT-3286, AER, AT5G37980, AT3G03080, AT5G16960, AT5G37940, AT1G65560, AT5G16980, AT1G26320, AT5G17000, AT5G16990, AT3G59845, AT5G38000, GQT-1706, GQT-1292, GQT-979, GQT-2144, AKR4C8